# Biosynthesis of various plant secondary metabolites - Shewanella sp. MR-4
KEGG pathway she00999
Organism: Shewanella sp. MR-4 (Prokaryotes > Bacteria > other Gammaproteobacteria > Shewanella)
Projected from a reference pathway through KEGG orthologs, so not all of it need apply to this organism.
Class: Metabolism > Biosynthesis of other secondary metabolites

[Reactions]
- L-Methionine => S-Adenosyl-L-methionine. Orthophosphate + Diphosphate + S-Adenosyl-L-methionine <=> ATP + L-Methionine + H2O (R00177, EC 2.5.1.6). Catalysed by S-adenosylmethionine synthetase: Shewmr4_0772.
- 3-Dehydroshikimate => 3,5-Dehydroshikimate. 3-Dehydroshikimate + NADP+ <=> 3,5-Dehydroshikimate + NADPH + H+ (R12885, EC 1.1.1.25). Catalysed by shikimate dehydrogenase: Shewmr4_0037.
